A KEGG organism pathway
Organism: Falsirhodobacter algicola (Prokaryotes > Bacteria > Alphaproteobacteria > Falsirhodobacter)
Derived from the reference map by orthology, which does not show that the pathway is active here.
Only part of this genome's gene assignments is listed here.

Reaction sequence 1:
1) ADP => dADP. dADP + Thioredoxin disulfide + H2O <=> Thioredoxin + ADP (R02017, EC 1.17.4.1). Catalysed by ribonucleoside-diphosphate reductase alpha chain: nrdE (GR316_02100); ribonucleoside-diphosphate reductase beta chain: nrdF (GR316_02095).
2) dADP <=> dATP. ATP + dADP <=> ADP + dATP (R01137, EC 2.7.4.6). Catalysed by nucleoside-diphosphate kinase: GR316_02120.
3) New starting compound: GDP => dGDP. dGDP + Thioredoxin disulfide + H2O <=> GDP + Thioredoxin (R02019, EC 1.17.4.1). Catalysed by ribonucleoside-diphosphate reductase alpha chain: nrdE; ribonucleoside-diphosphate reductase beta chain: nrdF.
4) dGDP <=> dGTP. ATP + dGDP <=> ADP + dGTP (R01857, EC 2.7.4.6). Catalysed by nucleoside-diphosphate kinase: GR316_02120.
5) New starting compound: CDP => dCDP. dCDP + Thioredoxin disulfide + H2O <=> Thioredoxin + CDP (R02024, EC 1.17.4.1). Catalysed by ribonucleoside-diphosphate reductase alpha chain: nrdE; ribonucleoside-diphosphate reductase beta chain: nrdF.
6) dCDP <=> dCTP. ATP + dCDP <=> ADP + dCTP (R02326, EC 2.7.4.6). Catalysed by nucleoside-diphosphate kinase: GR316_02120.
7) New starting compound: UDP <=> dUDP. dUDP + Thioredoxin disulfide + H2O <=> Thioredoxin + UDP (R02018, EC 1.17.4.1). Catalysed by ribonucleoside-diphosphate reductase alpha chain: nrdE; ribonucleoside-diphosphate reductase beta chain: nrdF.
8) dUDP <=> dUTP. ATP + dUDP <=> ADP + dUTP (R02331, EC 2.7.4.6). Catalysed by nucleoside-diphosphate kinase: GR316_02120.

Reaction sequence 2:
1) UDP <=> dUDP. Reaction R02018 (nrdE, nrdF), as in step 7 of reaction sequence 1.
2) dUDP <=> dUTP. Reaction R02331 (GR316_02120), as in step 8 of reaction sequence 1.
3) dUTP => dUMP. dUTP + H2O <=> dUMP + Diphosphate (R02100, EC 3.6.1.23). Catalysed by dUTP diphosphatase: GR316_10545.
4) dUMP => dTMP. dUMP + 5,10-Methylenetetrahydrofolate <=> Dihydrofolate + dTMP (R02101, EC 2.1.1.45). Catalysed by thymidylate synthase: GR316_03835.
5) dTMP => dTDP. ATP + dTMP <=> ADP + dTDP (R02094, EC 2.7.4.9). Catalysed by dTMP kinase: tmk (GR316_00810).
6) dTDP <=> dTTP. ATP + dTDP <=> ADP + dTTP (R02093, EC 2.7.4.6). Catalysed by nucleoside-diphosphate kinase: GR316_02120.

Reaction sequence 3:
1) IMP => Xanthosine 5'-phosphate. IMP + NAD+ + H2O <=> Xanthosine 5'-phosphate + NADH + H+ (R01130, EC 1.1.1.205). Catalysed by IMP dehydrogenase: guaB (GR316_01615).
2) Xanthosine 5'-phosphate => GMP. ATP + Xanthosine 5'-phosphate + Ammonia <=> AMP + Diphosphate + GMP (R01230, EC 6.3.5.2). Catalysed by GMP synthase (glutamine-hydrolysing): guaA (GR316_01585). Alternatively: ATP + Xanthosine 5'-phosphate + L-Glutamine + H2O <=> AMP + Diphosphate + GMP + L-Glutamate (R01231, EC 6.3.5.2). Catalysed by GMP synthase (glutamine-hydrolysing): guaA.
3) GMP <=> GDP. ATP + GMP <=> ADP + GDP (R00332, EC 2.7.4.8). Catalysed by guanylate kinase: GR316_02405.
4) GDP <=> GTP. ATP + GDP <=> ADP + GTP (R00330, EC 2.7.4.6). Catalysed by nucleoside-diphosphate kinase: GR316_02120.

Reaction sequence 4:
1) UMP <=> UDP. ATP + UMP <=> ADP + UDP (R00158, EC 2.7.4.22). Catalysed by uridylate kinase: GR316_03705.
2) UDP <=> UTP. ATP + UDP <=> ADP + UTP (R00156, EC 2.7.4.6). Catalysed by nucleoside-diphosphate kinase: GR316_02120.
3) UTP => CTP. ATP + UTP + Ammonia <=> ADP + Orthophosphate + CTP (R00571, EC 6.3.4.2). Catalysed by CTP synthase: GR316_01340. Alternatively: ATP + UTP + L-Glutamine + H2O <=> ADP + Orthophosphate + CTP + L-Glutamate (R00573, EC 6.3.4.2). Catalysed by CTP synthase: GR316_01340.
4) CTP <=> CDP. ATP + CDP <=> ADP + CTP (R00570, EC 2.7.4.6). Catalysed by nucleoside-diphosphate kinase: GR316_02120.

Reaction sequence 5 (genes listed for only part of it):
1) AMP => IMP. Reaction R00181.
2) IMP => Inosine. IMP + H2O <=> Inosine + Orthophosphate (R01126, EC 3.1.3.5). Catalysed by 5'/3'-nucleotidase: surE (GR316_03945); 5'-nucleotidase / UDP-sugar diphosphatase: GR316_00440.
3) From the substrate of step 1: AMP => Adenosine. AMP + H2O <=> Adenosine + Orthophosphate (R00183, EC 3.1.3.5). Catalysed by 5'/3'-nucleotidase: surE; 5'-nucleotidase / UDP-sugar diphosphatase: GR316_00440.
4) Adenosine => Inosine. Adenosine + H2O <=> Inosine + Ammonia (R01560, EC 3.5.4.4). Catalysed by purine-nucleoside/S-methyl-5'-thioadenosine phosphorylase / adenosine deaminase: pgeF (GR316_05470).
5) Inosine <=> Hypoxanthine. Inosine + Orthophosphate <=> Hypoxanthine + alpha-D-Ribose 1-phosphate (R01863, EC 2.4.2.1). Catalysed by purine-nucleoside phosphorylase: GR316_00135; purine-nucleoside phosphorylase: deoD (GR316_10505); purine-nucleoside/S-methyl-5'-thioadenosine phosphorylase / adenosine deaminase: pgeF.
6) Hypoxanthine => Xanthine. Hypoxanthine + NAD+ + H2O <=> Xanthine + NADH + H+ (R01768, EC 1.17.1.4). Catalysed by xanthine dehydrogenase YagR molybdenum-binding subunit: GR316_05240; xanthine dehydrogenase YagS FAD-binding subunit: GR316_05235; xanthine dehydrogenase small subunit: GR316_11725; xanthine dehydrogenase large subunit: xdhB (GR316_11720); xanthine dehydrogenase YagT iron-sulfur-binding subunit: GR316_05230.
7) Xanthine => Urate. Xanthine + NAD+ + H2O <=> Urate + NADH + H+ (R02103, EC 1.17.1.4). Catalysed by xanthine dehydrogenase YagR molybdenum-binding subunit: GR316_05240; xanthine dehydrogenase YagS FAD-binding subunit: GR316_05235; xanthine dehydrogenase small subunit: GR316_11725; xanthine dehydrogenase large subunit: xdhB; xanthine dehydrogenase YagT iron-sulfur-binding subunit: GR316_05230.

Reaction sequence 6:
1) IMP => N6-(1,2-Dicarboxyethyl)-AMP. GTP + IMP + L-Aspartate <=> GDP + Orthophosphate + N6-(1,2-Dicarboxyethyl)-AMP (R01135, EC 6.3.4.4). Catalysed by adenylosuccinate synthase: GR316_00820.
2) N6-(1,2-Dicarboxyethyl)-AMP => AMP. N6-(1,2-Dicarboxyethyl)-AMP <=> Fumarate + AMP (R01083, EC 4.3.2.2). Catalysed by adenylosuccinate lyase: GR316_02070.
3) AMP <=> ADP. ATP + AMP <=> 2 ADP (R00127, EC 2.7.4.3). Catalysed by adenylate kinase: GR316_00065, GR316_10065.
4) ADP <=> ATP. ATP + NDP <=> ADP + Nucleoside triphosphate (R00331, EC 2.7.4.6). Catalysed by nucleoside-diphosphate kinase: GR316_02120.

Reaction sequence 7:
1) GMP => Guanosine. GMP + H2O <=> Guanosine + Orthophosphate (R01227, EC 3.1.3.5). Catalysed by 5'/3'-nucleotidase: surE; 5'-nucleotidase / UDP-sugar diphosphatase: GR316_00440.
2) Guanosine <=> Guanine. Guanosine + Orthophosphate <=> Guanine + alpha-D-Ribose 1-phosphate (R02147, EC 2.4.2.1). Catalysed by purine-nucleoside phosphorylase: GR316_00135; purine-nucleoside phosphorylase: deoD; purine-nucleoside/S-methyl-5'-thioadenosine phosphorylase / adenosine deaminase: pgeF.
3) Guanine => Xanthine. Guanine + H2O <=> Xanthine + Ammonia (R01676, EC 3.5.4.3). Catalysed by guanine deaminase: guaD (GR316_01420).
4) Xanthine => Urate. Reaction R02103 (GR316_05240, GR316_05235, GR316_11725, xdhB, GR316_05230), as in step 7 of reaction sequence 5.

Further reactions:
  AMP => Adenine. AMP + H2O <=> Adenine + D-Ribose 5-phosphate (R00182, EC 3.2.2.4). Catalysed by AMP nucleosidase: GR316_09055.
  Adenine => Hypoxanthine. Adenine + H2O <=> Hypoxanthine + Ammonia (R01244, EC 3.5.4.2). Catalysed by adenine deaminase: ade (GR316_10435).
  Hypoxanthine => IMP. IMP + Diphosphate <=> Hypoxanthine + 5-Phospho-alpha-D-ribose 1-diphosphate (R01132, EC 2.4.2.8). Catalysed by hypoxanthine phosphoribosyltransferase: hpt (GR316_02515).
  dGTP => Deoxyguanosine. dGTP + H2O <=> Deoxyguanosine + Triphosphate (R01856, EC 3.1.5.1). Catalysed by dGTPase: GR316_03230.
  dGMP => Deoxyguanosine. dGMP + H2O <=> Deoxyguanosine + Orthophosphate (R01968, EC 3.1.3.5, 3.1.3.89). Catalysed by 5'/3'-nucleotidase: surE; 5'-nucleotidase: GR316_09130; 5'-nucleotidase / UDP-sugar diphosphatase: GR316_00440.
  Deoxyguanosine <=> Guanine. Deoxyguanosine + Orthophosphate <=> Guanine + 2-Deoxy-D-ribose 1-phosphate (R01969, EC 2.4.2.1). Catalysed by purine-nucleoside phosphorylase: GR316_00135; purine-nucleoside phosphorylase: deoD.
  Guanine => GMP. GMP + Diphosphate <=> Guanine + 5-Phospho-alpha-D-ribose 1-diphosphate (R01229, EC 2.4.2.22, 2.4.2.8). Catalysed by hypoxanthine phosphoribosyltransferase: hpt; xanthine phosphoribosyltransferase: GR316_02305.
  dGMP <=> dGDP. ATP + dGMP <=> ADP + dGDP (R02090, EC 2.7.4.8). Catalysed by guanylate kinase: GR316_02405.
  Cytosine => Uracil. Cytosine + H2O <=> Uracil + Ammonia (R00974, EC 3.5.4.1). Catalysed by cytosine/creatinine deaminase: GR316_08510.
  Uracil => UMP. UMP + Diphosphate <=> Uracil + 5-Phospho-alpha-D-ribose 1-diphosphate (R00966, EC 2.4.2.9). Catalysed by uracil phosphoribosyltransferase: GR316_05995.
  UMP => Uridine. UMP + H2O <=> Uridine + Orthophosphate (R00963, EC 3.1.3.5). Catalysed by 5'/3'-nucleotidase: surE; 5'-nucleotidase / UDP-sugar diphosphatase: GR316_00440.
  CMP => Cytidine. CMP + H2O <=> Cytidine + Orthophosphate (R00511, EC 3.1.3.5). Catalysed by 5'/3'-nucleotidase: surE; 5'-nucleotidase / UDP-sugar diphosphatase: GR316_00440.
  CMP <=> CDP. ATP + CMP <=> ADP + CDP (R00512, EC 2.7.4.25). Catalysed by CMP/dCMP kinase: GR316_06060.
  Cytidine => Uridine. Cytidine + H2O <=> Uridine + Ammonia (R01878, EC 3.5.4.5). Catalysed by cytidine deaminase: GR316_10900.
  dUMP => dUDP. ATP + dUMP <=> ADP + dUDP (R02098, EC 2.7.4.9). Catalysed by dTMP kinase: tmk.
  dUMP => Deoxyuridine. dUMP + H2O <=> Deoxyuridine + Orthophosphate (R02102, EC 3.1.3.5, 3.1.3.89). Catalysed by 5'/3'-nucleotidase: surE; 5'-nucleotidase: GR316_09130; 5'-nucleotidase / UDP-sugar diphosphatase: GR316_00440.
  Deoxyuridine => dUMP. ATP + Deoxyuridine <=> ADP + dUMP (R02099, EC 2.7.1.21). Catalysed by thymidine kinase: GR316_05985.
  dCMP => Deoxycytidine. dCMP + H2O <=> Deoxycytidine + Orthophosphate (R01664, EC 3.1.3.5, 3.1.3.89). Catalysed by 5'/3'-nucleotidase: surE; 5'-nucleotidase: GR316_09130; 5'-nucleotidase / UDP-sugar diphosphatase: GR316_00440.
  dCMP <=> dCDP. ATP + dCMP <=> ADP + dCDP (R01665, EC 2.7.4.25). Catalysed by CMP/dCMP kinase: GR316_06060.
  Deoxycytidine => Deoxyuridine. Deoxycytidine + H2O <=> Deoxyuridine + Ammonia (R02485, EC 3.5.4.5). Catalysed by cytidine deaminase: GR316_10900.
  dCTP => dUTP. dCTP + H2O <=> dUTP + Ammonia (R02325, EC 3.5.4.13). Catalysed by dCTP deaminase: GR316_04560.
  dTMP => Thymidine. dTMP + H2O <=> Thymidine + Orthophosphate (R01569, EC 3.1.3.5, 3.1.3.89). Catalysed by 5'/3'-nucleotidase: surE; 5'-nucleotidase: GR316_09130; 5'-nucleotidase / UDP-sugar diphosphatase: GR316_00440.
  Thymidine => dTMP. ATP + Thymidine <=> ADP + dTMP (R01567, EC 2.7.1.21). Catalysed by thymidine kinase: GR316_05985.
  Thymidine <=> Thymine. Thymidine + Orthophosphate <=> Thymine + 2-Deoxy-D-ribose 1-phosphate (R01570, EC 2.4.2.4). Catalysed by thymidine phosphorylase: GR316_10905.
  dTTP => dTMP. dTTP + H2O <=> dTMP + Diphosphate (R11323, EC 3.6.1.9). Catalysed by nucleoside triphosphate diphosphatase: mazG (GR316_02430).
  Adenosine <=> Adenine. Adenosine + Orthophosphate <=> Adenine + alpha-D-Ribose 1-phosphate (R01561, EC 2.4.2.1). Catalysed by purine-nucleoside phosphorylase: GR316_00135; purine-nucleoside phosphorylase: deoD; purine-nucleoside/S-methyl-5'-thioadenosine phosphorylase / adenosine deaminase: pgeF.
  Xanthine => Xanthosine 5'-phosphate. Xanthosine 5'-phosphate + Diphosphate <=> Xanthine + 5-Phospho-alpha-D-ribose 1-diphosphate (R02142, EC 2.4.2.22, 2.4.2.8). Catalysed by hypoxanthine phosphoribosyltransferase: hpt; xanthine phosphoribosyltransferase: GR316_02305.
  Xanthosine 5'-phosphate => Xanthosine. Xanthosine 5'-phosphate + H2O <=> Xanthosine + Orthophosphate (R02719, EC 3.1.3.5). Catalysed by 5'/3'-nucleotidase: surE; 5'-nucleotidase / UDP-sugar diphosphatase: GR316_00440.
  Xanthosine <=> Xanthine. Xanthosine + Orthophosphate <=> Xanthine + alpha-D-Ribose 1-phosphate (R02297, EC 2.4.2.1). Catalysed by purine-nucleoside phosphorylase: GR316_00135; purine-nucleoside phosphorylase: deoD.
  ATP => AMP. ATP + H2O <=> AMP + Diphosphate (R00087, EC 3.6.1.9). Catalysed by nucleoside triphosphate diphosphatase: mazG.
  GTP => GMP. GTP + H2O <=> GMP + Diphosphate (R00426, EC 3.6.1.9). Catalysed by nucleoside triphosphate diphosphatase: mazG.
  UTP => UMP. UTP + H2O <=> UMP + Diphosphate (R00662, EC 3.6.1.9). Catalysed by nucleoside triphosphate diphosphatase: mazG.
  CTP => CMP. CTP + H2O <=> CMP + Diphosphate (R00515, EC 3.6.1.9). Catalysed by nucleoside triphosphate diphosphatase: mazG.
  XTP => Xanthosine 5'-phosphate. XTP + H2O <=> Xanthosine 5'-phosphate + Diphosphate (R02720, EC 3.6.1.66). Catalysed by XTP/dITP diphosphohydrolase: rdgB (GR316_09310).
  dIDP <=> dITP. ATP + dIDP <=> ADP + dITP (R03530, EC 2.7.4.6). Catalysed by nucleoside-diphosphate kinase: GR316_02120.
  dITP => 2'-Deoxyinosine 5'-phosphate. dITP + H2O <=> 2'-Deoxyinosine 5'-phosphate + Diphosphate (R03531, EC 3.6.1.66). Catalysed by XTP/dITP diphosphohydrolase: rdgB.
  2'-Deoxyinosine 5'-phosphate => Deoxyinosine. 2'-Deoxyinosine 5'-phosphate + H2O <=> Deoxyinosine + Orthophosphate (R12958, EC 3.1.3.5, 3.1.3.89). Catalysed by 5'/3'-nucleotidase: surE; 5'-nucleotidase: GR316_09130; 5'-nucleotidase / UDP-sugar diphosphatase: GR316_00440.
  Deoxyinosine <=> Hypoxanthine. Deoxyinosine + Orthophosphate <=> Hypoxanthine + 2-Deoxy-D-ribose 1-phosphate (R02748, EC 2.4.2.1). Catalysed by purine-nucleoside phosphorylase: GR316_00135; purine-nucleoside phosphorylase: deoD.
  IDP <=> ITP. ATP + IDP <=> ADP + ITP (R00722, EC 2.7.4.6). Catalysed by nucleoside-diphosphate kinase: GR316_02120.
  dAMP <=> dADP. ATP + dAMP <=> ADP + dADP (R01547, EC 2.7.4.3). Catalysed by adenylate kinase: GR316_00065, GR316_10065.
  dAMP => Deoxyadenosine. dAMP + H2O <=> Deoxyadenosine + Orthophosphate (R02088, EC 3.1.3.5, 3.1.3.89). Catalysed by 5'/3'-nucleotidase: surE; 5'-nucleotidase: GR316_09130; 5'-nucleotidase / UDP-sugar diphosphatase: GR316_00440.
  Deoxyadenosine <=> Adenine. Deoxyadenosine + Orthophosphate <=> Adenine + 2-Deoxy-D-ribose 1-phosphate (R02557, EC 2.4.2.1). Catalysed by purine-nucleoside phosphorylase: GR316_00135; purine-nucleoside phosphorylase: deoD.

This pathway is Nucleotide metabolism - Falsirhodobacter algicola.
KEGG pathway fap01232
Class: Pathway map

Modules complete in this genome:
  Adenine ribonucleotide biosynthesis, IMP => ADP,ATP (M00049)
  Guanine ribonucleotide biosynthesis, IMP => GDP,GTP (M00050)
  Pyrimidine ribonucleotide biosynthesis, UMP => UDP/UTP,CDP/CTP (M00052)
  Deoxyribonucleotide biosynthesis, ADP/GDP/CDP/UDP => dATP/dGTP/dCTP/dUTP (M00053)
  Pyrimidine deoxyribonucleotide biosynthesis, UDP => dTTP (M00938)
  Guanine ribonucleotide degradation, GMP => Urate (M00959)
  Adenine ribonucleotide degradation, AMP => Urate (M00958)
